A KEGG organism pathway
Organism: Bifidobacterium longum subsp. longum F8 (Prokaryotes > Bacteria > Actinomycetota > Bifidobacterium)
The steps and any description are KEGG's general ones. This genome's genes are matched to them by orthology.

Reaction sequence 1 (genes listed for only part of it)
Step 1: GTP => Formamidopyrimidine nucleoside triphosphate. GTP + H2O <=> Formamidopyrimidine nucleoside triphosphate (R00428, EC 3.5.4.16). Catalysed by GTP cyclohydrolase IA: BIL_03050.
Step 2: Formamidopyrimidine nucleoside triphosphate => 2,5-Diaminopyrimidine nucleoside triphosphate. Formamidopyrimidine nucleoside triphosphate + H2O <=> 2,5-Diaminopyrimidine nucleoside triphosphate + Formate (R05046, EC 3.5.4.16). Catalysed by GTP cyclohydrolase IA: BIL_03050.
Step 3: 2,5-Diaminopyrimidine nucleoside triphosphate <=> 2,5-Diamino-6-(5'-triphosphoryl-3',4'-trihydroxy-2'-oxopentyl)-amino-4-oxopyrimidine (R05048, EC 3.5.4.16). Catalysed by GTP cyclohydrolase IA: BIL_03050.
Step 4: 2,5-Diamino-6-(5'-triphosphoryl-3',4'-trihydroxy-2'-oxopentyl)-amino-4-oxopyrimidine => 7,8-Dihydroneopterin 3'-triphosphate. 7,8-Dihydroneopterin 3'-triphosphate + H2O <=> 2,5-Diamino-6-(5'-triphosphoryl-3',4'-trihydroxy-2'-oxopentyl)-amino-4-oxopyrimidine (R04639, EC 3.5.4.16). Catalysed by GTP cyclohydrolase IA: BIL_03050.
Step 5: 7,8-Dihydroneopterin 3'-triphosphate => Dihydroneopterin phosphate. Reaction R04638. No gene is listed for this step.
Step 6: Dihydroneopterin phosphate => 7,8-Dihydroneopterin. Reaction R04621. No gene is listed for this step.
Step 7: 7,8-Dihydroneopterin => 6-(Hydroxymethyl)-7,8-dihydropterin. 7,8-Dihydroneopterin <=> Glycolaldehyde + 6-(Hydroxymethyl)-7,8-dihydropterin (R03504, EC 4.1.2.25). Catalysed by dihydroneopterin aldolase / 2-amino-4-hydroxy-6-hydroxymethyldihydropteridine diphosphokinase: BIL_03030.
Step 8: 6-(Hydroxymethyl)-7,8-dihydropterin => 6-Hydroxymethyl-7,8-dihydropterin diphosphate. ATP + 6-(Hydroxymethyl)-7,8-dihydropterin <=> AMP + 6-Hydroxymethyl-7,8-dihydropterin diphosphate (R03503, EC 2.7.6.3). Catalysed by dihydroneopterin aldolase / 2-amino-4-hydroxy-6-hydroxymethyldihydropteridine diphosphokinase: BIL_03030.
Step 9: From the product of step 7: 6-(Hydroxymethyl)-7,8-dihydropterin => Dihydropteroate. 6-(Hydroxymethyl)-7,8-dihydropterin + 4-Aminobenzoate <=> Dihydropteroate + H2O (R03066, EC 2.5.1.15). Catalysed by dihydropteroate synthase: BIL_03040.
Step 10: From the product of step 8: 6-Hydroxymethyl-7,8-dihydropterin diphosphate => Dihydropteroate. 6-Hydroxymethyl-7,8-dihydropterin diphosphate + 4-Aminobenzoate <=> Diphosphate + Dihydropteroate (R03067, EC 2.5.1.15). Catalysed by dihydropteroate synthase: BIL_03040.
Step 11: Dihydropteroate => Dihydrofolate. ATP + Dihydropteroate + L-Glutamate <=> ADP + Orthophosphate + Dihydrofolate (R02237, EC 6.3.2.12, 6.3.2.17). Catalysed by dihydrofolate synthase / folylpolyglutamate synthase: BIL_07180.
Step 12: Dihydrofolate <=> Tetrahydrofolate. Tetrahydrofolate + NAD+ <=> Dihydrofolate + NADH + H+ (R00936, EC 1.5.1.3). Catalysed by dihydrofolate reductase: BIL_03510. Alternatively: Tetrahydrofolate + NADP+ <=> Dihydrofolate + NADPH + H+ (R00939, EC 1.5.1.3). Catalysed by dihydrofolate reductase: BIL_03510.

Further reactions
- Dihydrofolate <=> Folate. Dihydrofolate + NAD+ <=> Folate + NADH + H+ (R02235, EC 1.5.1.3). Catalysed by dihydrofolate reductase: BIL_03510.
- Folate => Tetrahydrofolate. Tetrahydrofolate + 2 NAD+ <=> Folate + 2 NADH + 2 H+ (R00937, EC 1.5.1.3). Catalysed by dihydrofolate reductase: BIL_03510.
- Tetrahydrofolate <=> THF-L-glutamate. ATP + Tetrahydrofolate + L-Glutamate <=> ADP + Orthophosphate + THF-L-glutamate (R00942, EC 6.3.2.17). Catalysed by dihydrofolate synthase / folylpolyglutamate synthase: BIL_07180.
- Folate => Tetrahydrofolate. Tetrahydrofolate + 2 NADP+ <=> Folate + 2 NADPH + 2 H+ (R00940, EC 1.5.1.3). Catalysed by dihydrofolate reductase: BIL_03510.
- Dihydrofolate <=> Folate. Dihydrofolate + NADP+ <=> Folate + NADPH + H+ (R02236, EC 1.5.1.3). Catalysed by dihydrofolate reductase: BIL_03510.
- 7,8-Dihydrobiopterin => Tetrahydrobiopterin. Tetrahydrobiopterin + NADP+ <=> 7,8-Dihydrobiopterin + NADPH + H+ (R11765, EC 1.5.1.3). Catalysed by dihydrofolate reductase: BIL_03510.
- Chorismate => 4-Amino-4-deoxychorismate. Chorismate + L-Glutamine <=> 4-Amino-4-deoxychorismate + L-Glutamate (R01716, EC 2.6.1.85). Catalysed by para-aminobenzoate synthetase component II: BIL_19000.
- THF-polyglutamate <=> THF-polyglutamate. ATP + THF-polyglutamate(n) + L-Glutamate <=> ADP + Orthophosphate + THF-polyglutamate(n+1) (R04241, EC 6.3.2.17). Catalysed by dihydrofolate synthase / folylpolyglutamate synthase: BIL_07180.

The pathway described above: Folate biosynthesis - Bifidobacterium longum subsp. longum F8
KEGG pathway blg00790
Class: Metabolism > Metabolism of cofactors and vitamins
